# Cardiolipin Biosynthesis CL(i-14:0/a-13:0/a-25:0/a-13:0)[rac] (PW421562)

Organism: Mus musculus
Category: Metabolic
Propagated by homology from PW364346

## Summary
Cardiolipin (CL) is an important component of the inner mitochondrial membrane where it constitutes about 20% of the total lipid composition. It is essential for the optimal function of numerous enzymes that are involved in mitochondrial energy metabolism (Wikipedia). Cardiolipin biosynthesis occurs mainly in the mitochondria, but there also exists an alternative synthesis route for CDP-diacylglycerol that takes place in the endoplasmic reticulum. This second route may supplement this pathway. All membrane-localized enzymes are coloured dark green in the image. First, dihydroxyacetone phosphate (or glycerone phosphate) from glycolysis is used by the cytosolic enzyme glycerol-3-phosphate dehydrogenase [NAD(+)] to synthesize sn-glycerol 3-phosphate. Second, the mitochondrial outer membrane enzyme glycerol-3-phosphate acyltransferase esterifies an acyl-group to the sn-1 position of sn-glycerol 3-phosphate to form 1-acyl-sn-glycerol 3-phosphate (lysophosphatidic acid or LPA). Third, the enzyme 1-acyl-sn-glycerol-3-phosphate acyltransferase converts LPA into phosphatidic acid (PA or 1,2-diacyl-sn-glycerol 3-phosphate) by esterifying an acyl-group to the sn-2 position of the glycerol backbone. PA is then transferred to the inner mitochondrial membrane to continue cardiolipin synthesis. Fourth, magnesium-dependent phosphatidate cytidylyltransferase catalyzes the conversion of PA into CDP-diacylglycerol. Fifth, CDP-diacylglycerol--glycerol-3-phosphate 3-phosphatidyltransferase synthesizes phosphatidylglycerophosphate (PGP). Sixth, phosphatidylglycerophosphatase and protein-tyrosine phosphatase dephosphorylates PGP to form phosphatidylglycerol (PG). Last, cardiolipin synthase catalyzes the synthesis of cardiolipin by transferring a phosphatidyl group from a second CDP-diacylglycerol to PG. It requires a divalent metal cation cofactor.

## Reactions among these elements
1. Dihydroxyacetone phosphate + NADH => Glycerol 3-phosphate + NAD; enzyme: Glycerol-3-phosphate dehydrogenase [NAD(+)], cytoplasmic (Gpd1)
2. Isotetradecanoyl-CoA + Glycerol 3-phosphate => Coenzyme A + LysoPA(i-14:0/0:0); enzyme: Glycerol-3-phosphate acyltransferase
3. LysoPA(i-14:0/0:0) + Anteisotridecanoyl-CoA => PA(i-14:0/a-13:0) + Coenzyme A; enzyme: 1-Acyl-sn-glycerol-3-phosphate acyltransferase epsilon
4. Cytidine triphosphate + PA(i-14:0/a-13:0) => Pyrophosphate + CDP-DG(i-14:0/a-13:0); enzyme: Phosphatidate cytidylyltransferase 2
5. CDP-DG(i-14:0/a-13:0) + Glycerol 3-phosphate => PGP(i-14:0/a-13:0) + Cytidine monophosphate; enzyme: CDP-diacylglycerol--glycerol-3-phosphate 3-phosphatidyltransferase, mitochondrial

## Proteins
Glycerol-3-phosphate dehydrogenase [NAD(+)], cytoplasmic (Gpd1, P13707); Glycerol-3-phosphate dehydrogenase [NAD(+)], cytoplasmic (Gpd1, Q5DTS5); 1-Acyl-sn-glycerol-3-phosphate acyltransferase epsilon (Agpat5, Q9D1E8); 1-acyl-sn-glycerol-3-phosphate acyltransferase epsilon (Agpat5, Q8CGN6); Phosphatidate cytidylyltransferase 2 (Cds2, Q99L43); Phosphatidate cytidylyltransferase 2 (Cds2, Q6NSU1); CDP-diacylglycerol--glycerol-3-phosphate 3-phosphatidyltransferase, mitochondrial (Pgs1, Q8BHF7); CDP-diacylglycerol--glycerol-3-phosphate 3-phosphatidyltransferase, mitochondrial (Pgs1, Q8R4R7); Phosphatidylglycerophosphatase and protein-tyrosine phosphatase 1 (Ptpmt1, Q66GT5); Phosphatidylglycerophosphatase and protein-tyrosine phosphatase 1 (Ptpmt1, Q9D622); Glycerol-3-phosphate acyltransferase; Cardiolipin synthase

## Genes in the diagram
Gpam, Crls1

## Metabolites
Anteisotridecanoyl-CoA; CDP-DG(a-25:0/a-13:0); CDP-DG(i-14:0/a-13:0); Coenzyme A; Cytidine monophosphate; Cytidine triphosphate; Dihydroxyacetone phosphate; Glycerol 3-phosphate; Hydrogen Ion; Isotetradecanoyl-CoA; LysoPA(i-14:0/0:0); NAD; NADH; PA(i-14:0/a-13:0); PG(16:0/16:0); PGP(i-14:0/a-13:0); Phosphate; Pyrophosphate; Water